Lipopolysaccharide biosynthesis in Bacteroides sp. CAG:1060_57_27
Subsystem of 1896975.0 (lanl/friendlyNets), a genome-scale metabolic model of Bacteroides sp. CAG:1060_57_27. It holds 18 reactions and 7 genes.
The model file names no subsystems; reactions are grouped by the subsystem or pathway that their identifiers have in BiGG, VMH, KEGG or MetaCyc, so a group may be only a fragment of its pathway.

- UDP-N-acetylglucosamine + H+ + HMA -> UDP-3-O-(beta-hydroxymyristoyl)-N-acetylglucosamine + ACP in the cytosol. (R)-3-Hydroxytetradecanoly-[acyl-carrier-protein]:UDP-N-acetyl-glucosamine 3-O-(3-hydroxytetradecanoyl)transferase (EC 2.3.1.129), encoded by OKZ02220.1 or OKZ03823.1.
- UDP-3-O-(beta-hydroxymyristoyl)-N-acetylglucosamine + H2O <-> Acetate + UDP-3-O-(beta-hydroxymyristoyl)-D-glucosamine in the cytosol. UDP-3-O-[(3R)-3-hydroxymyristoyl]-N-acetylglucosamine amidohydrolase (EC 3.5.1.108), encoded by OKZ02221.1.
- UDP-3-O-(beta-hydroxymyristoyl)-D-glucosamine + HMA -> UDP-2,3-bis(3-hydroxytetradecanoyl)glucosamine + ACP in the cytosol. (3R)-3-hydroxymyristoyl-[acyl-carrier protein]:UDP-3-O-[(3R)-3-hydroxymyristoyl]-alpha-D-glucosamine N-acetyltransferase (EC 2.3.1.191), encoded by OKZ02222.1.
- UDP-2,3-bis(3-hydroxytetradecanoyl)glucosamine + Lipid X <-> UDP + Lipid A disaccharide in the cytosol. UDP-2,3-bis(3-hydroxytetradecanoyl)glucosamine:2,3-bis-(3-hydroxytetradecanoyl)-alpha-D-glucosaminyl-1-phosphate 2,3-bis(3-hydroxytetradecanoyl)-glucosaminyltransferase (EC 2.4.1.182), encoded by OKZ03552.1.
- Lipid A disaccharide + ATP -> Lipid IV(A) + ADP + H+ in the cytosol. ATP:2,3,2',3'-tetrakis(3-hydroxytetradecanoyl)-D-glucosaminyl-beta-D-1,6-glucosaminyl-alpha-phosphate 4-O'-phosphotransferase (EC 2.7.1.130), encoded by OKZ01823.1.
- CMP-KDO + Lipid IV(A) -> CMP + H+ + KDO-lipid IV(A) in the cytosol. CMP-3-deoxy-D-manno-oct-2-ulosonate:lipid IVA 3-deoxy-D-manno-oct-2-ulosonate transferase (EC 2.4.99.12), no gene assigned.
- KDO-lipid IV(A) + CMP-KDO -> CMP + H+ + kdo2-lipid iva in the cytosol. CMP-3-deoxy-D-manno-oct-2-ulosonate:(KDO)-lipid IVA 3-deoxy-D-manno-oct-2-ulosonate transferase (EC 2.4.99.13), no gene assigned.
- kdo2-lipid iva + Dodecanoyl-ACP -> Lauroyl-KDO2-lipid IV(A) + ACP in the cytosol. Endotoxin Synthesis (lauroyl transferase) (EC 2.3.1.-, 2.3.1.241), encoded by OKZ02123.1.
- Lauroyl-KDO2-lipid IV(A) + Myristoyl-ACP -> kdo2-lipid a + ACP in the cytosol. Endotoxin Synthesis (myristoyl transferase) (EC 2.3.1.-), no gene assigned.
- H2O + UDP-2,3-bis(3-hydroxytetradecanoyl)glucosamine -> 2 H+ + UMP + Lipid X in the cytosol. UDP-2,3-bis[(3R)-3-hydroxymyristoyl]-alpha-D-glucosamine 2,3-bis[(3R)-3-hydroxymyristoyl]-beta-D-glucosaminyl 1-phosphate phosphohydrolase (EC 3.6.1.54), no gene assigned.
- H2O + Phosphoenolpyruvate + D-Arabinose5-phosphate -> 3-Deoxy-D-manno-octulosonate8-phosphate + Phosphate in the cytosol. phosphoenolpyruvate:D-arabinose-5-phosphate C-(1-carboxyvinyl)transferase (phosphate-hydrolysing, 2-carboxy-2-oxoethyl-forming) (EC 2.5.1.55, 4.1.2.16), no gene assigned.
- H2O + 3-Deoxy-D-manno-octulosonate8-phosphate -> KDO + Phosphate in the cytosol. 3-Deoxy-D-manno-octulosonate-8-phosphate 8-phosphohydrolase (EC 3.1.3.45), no gene assigned.
- CTP + KDO -> PPi + H+ + CMP-KDO in the cytosol. CTP:3-deoxy-D-manno-octulosonate cytidylyltransferase (EC 2.7.7.38), no gene assigned.
- Sedoheptulose7-phosphate -> D-Glycero-D-manno-heptose7-phosphate in the cytosol. D-glycero-beta-D-manno-heptose-7-phosphate aldose-ketose-isomerase (EC 5.3.1.28), no gene assigned.
- D-Glycero-D-manno-heptose7-phosphate + ATP -> D-Glycero-D-manno-heptose1-7-bisphosphate + ADP + H+ in the cytosol. ATP:D-glycero-beta-D-manno-heptose 7-phosphate 1-phosphotransferase (EC 2.7.1.167), no gene assigned.
- H2O + D-Glycero-D-manno-heptose1-7-bisphosphate -> D-Glycero-D-manno-heptose1-phosphate + Phosphate in the cytosol. D-glycero-beta-D-manno-heptose 1,7-bisphosphate 7-phosphohydrolase (EC 3.1.3.82), no gene assigned.
- ATP + D-Glycero-D-manno-heptose1-phosphate -> ADP-D-glycero-D-manno-heptose + PPi in the cytosol. ATP:D-glycero-beta-D-manno-heptose 1-phosphate adenylyltransferase (EC 2.7.7.70), no gene assigned.
- ADP-D-glycero-D-manno-heptose -> ADP-L-glycero-D-manno-heptose in the cytosol. ADP-D-glycero-D-manno-heptose 6-epimerase (EC 5.1.3.20), no gene assigned.

Genes: OKZ01823.1, OKZ03552.1, OKZ02222.1, OKZ02221.1, OKZ02123.1, OKZ02220.1, OKZ03823.1